One subsystem of blankName (saracardoso/Metabolic_Models), a genome-scale metabolic model of Homo sapiens: 17 reactions and 33 genes.

- formylglutathione + H+ + NADH -> hydroxymethylglutathione + NAD+ in the cytosol. MAR03933 (EC 1.1.1.284), encoded by ADH5. PMID 18288723. Closed in the default model.
- formylglutathione + H2O -> formate + GSH + H+ in the cytosol. MAR03937 (EC 3.1.2.12), encoded by ESD. PMID 18288723.
- 2 GSH + H2O2 -> GSSG + 2 H2O in the cytosol. MAR04116 (EC 1.11.1.9, 1.11.1.15), encoded by GPX7 or PRDX1 or PRDX6 or PRDX5 or GPX8 or PRDX3 or GPX4 or PRDX2 or GPX2 or GPX6 or GPX3 or GPX5 or GPX1. PMID 12427732, 2229017, 25178, 28781, 4209402, 6882790, 7437054. Closed in the default model.
- GSSG + H+ + NADH -> 2 GSH + NAD+ in the cytosol. MAR03868 (EC 1.8.1.7), encoded by GSR. PMID 10781871, 12821209, 237878, 31912, 4380255, 8981046, 9621574.
- GSH + H2O -> cys-gly + glutamate in the cytosol. MAR04175 (EC 2.3.2.2, 3.4.11.4), encoded by GGT5 or GGT1 or GGTLC2 or GGT7 or GGT2P or GGT6 or GGTLC3. PMID 1968061, 3511062. Closed in the default model.
- cys-gly + H2O -> cysteine + glycine in the cytosol. MAR04328 (EC 3.4.11.1, 3.4.11.2), encoded by LAP3 or NPEPPS or ANPEP. PMID 16189153, 9751082. Closed in the default model.
- ATP + cysteine + glutamate -> ADP + gamma-glutamyl-cysteine + H+ + Pi in the cytosol. MAR04324 (EC 6.3.2.2), encoded by GCLC and GCLM. PMID 10218110, 10978506.
- ATP + gamma-glutamyl-cysteine + glycine -> ADP + GSH + H+ + Pi in the cytosol. MAR04326 (EC 6.3.2.3), encoded by GSS. PMID 10978506, 11080313, 2888673. Closed in the default model.
- alanine [cytosol] + GSH [cytosol] -> (5-L-glutamyl)-L-amino acid [extracellular] + cys-gly [extracellular]. MAR08769 (EC 2.3.2.2), encoded by GGT5 or GGT1 or GGTLC2 or GGT7 or GGT2P or GGTLC1 or GGT6.
- (5-L-glutamyl)-L-amino acid [extracellular] -> 5-oxoproline [cytosol] + alanine [cytosol]. MAR08770 (EC 2.3.2.4), encoded by GGCT or GGACT.
- 5-oxoproline + ATP + 2 H2O -> ADP + glutamate + H+ + Pi in the cytosol. MAR03889 (EC 3.5.2.9), encoded by OPLAH. PMID 10078874, 9516961. Closed in the default model.
- cys-gly + H2O -> cysteine + glycine in the extracellular. MAR04329 (EC 3.4.11.1, 3.4.11.2), encoded by LAP3 or NPEPPS or ANPEP. PMID 16189153, 9751082. Closed in the default model.
- gamma-glutamyl-cysteine -> 5-oxoproline + cysteine in the cytosol. MAR04708 (EC 2.3.2.4), encoded by GGCT or GGACT. PMID 6137189. Closed in the default model.
- 2 GSH + H2O2 -> GSSG + 2 H2O in the extracellular. MAR04120 (EC 1.11.1.9, 1.11.1.15), encoded by GPX7 or PRDX1 or PRDX6 or PRDX5 or GPX8 or PRDX3 or GPX4 or PRDX2 or GPX2 or GPX6 or GPX3 or GPX5 or GPX1. PMID 12427732, 2229017, 25178, 28781, 4209402, 6882790, 7437054.
- GSH + H2O -> cys-gly + glutamate in the extracellular. MAR04176 (EC 2.3.2.2, 3.4.11.4), encoded by GGT5 or GGT1 or GGTLC2 or GGT7 or GGT2P or GGT6 or GGTLC3. PMID 1968061, 3511062. Closed in the default model.
- GSSG + H+ + NADH -> 2 GSH + NAD+ in the mitochondria. MAR03869 (EC 1.8.1.7), encoded by GSR. PMID 10781871, 12821209, 237878, 31912, 4380255, 8981046, 9621574.
- 2 GSH + H2O2 -> GSSG + 2 H2O in the mitochondria. MAR04121 (EC 1.11.1.9, 1.11.1.15), encoded by GPX7 or PRDX1 or PRDX6 or PRDX5 or GPX8 or PRDX3 or GPX4 or PRDX2 or GPX2 or GPX6 or GPX3 or GPX5 or GPX1. PMID 12427732, 2229017, 25178, 28781, 4209402, 6882790, 7437054. Closed in the default model.

Genes: GSR, OPLAH, ADH5, ESD, GPX7, PRDX1, PRDX6, PRDX5, GPX8, PRDX3, GPX4, PRDX2, GPX2, GPX6, GPX3, GPX5, GPX1, GGT5, GGT1, GGTLC2, GGT7, GGT2P, GGT6, GGTLC3, GCLC, GCLM, GSS, LAP3, NPEPPS, ANPEP, GGCT, GGACT, GGTLC1

Subsystem: Glutathione metabolism